Glycine, serine, alanine, and threonine metabolism in Escherichia coli KTE160
Subsystem of AGORA2 Escherichia coli KTE160, a genome-scale metabolic model of Escherichia coli KTE160, version 2.01. It holds 23 reactions and 41 genes.

reaction | equation | compartment | EC | gene rule | PMID
aspartate kinase, irreversible | L-aspartate + ATP => 4-Phospho-L-aspartate + ADP | cytosol | - | 1169395.3.4222.peg or 1169395.3.4312.peg or 1169395.3.93.peg | -
aspartate-semialdehyde dehydrogenase | L-Aspartate 4-semialdehyde + NADP+ + phosphate <=> 4-Phospho-L-aspartate + H+ + NADPH | cytosol | 1.2.1.11 | 1169395.3.2490_2.peg or 1169395.3.3617_2.peg | -
Choline sulfate sulfohydrolase | Choline sulfate + H2O => Choline + H+ + sulfate | cytosol | 3.1.6.6 | WKE_RS04250 | -
choline dehydrogenase | Choline + NAD+ => betaine aldehyde + H+ + NADH | cytosol | 1.1.1.-, 1.1.1.1 | WKE_RS21055 or (WP_000737369.1 or WKE_RS20985 or WKE_RS15770 or WKE_RS04855 or WP_000234746.1 or WKE_RS03235 or WKE_RS19300 or WKE_RS16630 or WKE_RS01155) | -
betaine-aldehyde dehydrogenase | betaine aldehyde + H2O + NAD+ => glycine betaine + 2 H+ + NADH | cytosol | 1.2.1.8 | WKE_RS21050 | -
betaine-aldehyde dehydrogenase | betaine aldehyde + H2O + NADP+ => glycine betaine + 2 H+ + NADPH | cytosol | 1.2.1.8 | WKE_RS21050 | -
homoserine dehydrogenase (NADH) | L-homoserine + NAD+ <=> L-Aspartate 4-semialdehyde + H+ + NADH | cytosol | 1.1.1.3 | 1169395.3.4222_1.peg or 1169395.3.93_1.peg | -
homoserine dehydrogenase (NADPH) | L-homoserine + NADP+ <=> L-Aspartate 4-semialdehyde + H+ + NADPH | cytosol | 1.1.1.3 | 1169395.3.4222.peg or 1169395.3.93.peg | -
homoserine kinase | ATP + L-homoserine => ADP + H+ + O-phosphonato-L-homoserine(2-) | cytosol | 2.7.1.39 | 1169395.3.94_6.peg | -
Threonine Synthase | H2O + O-phosphonato-L-homoserine(2-) => phosphate + L-threonine | cytosol | 4.2.3.1 | 1169395.3.95.peg | -
Threonine aldolase | L-threonine => Acetaldehyde + Glycine | cytosol | - | 1169395.3.933.peg | -
glycine-cleavage complex | Glycine + H+ + Lipoylprotein => S-Aminomethyldihydrolipoylprotein + CO2 | cytosol | 1.4.4.2 | WKE_RS08650 | -
glycine cleavage complex | S-Aminomethyldihydrolipoylprotein + 5,6,7,8-Tetrahydrofolate => Dihydrolipolprotein + 5,10-Methylenetetrahydrofolate + Ammonium | cytosol | 2.1.2.10 | (WKE_RS08645 and WKE_RS08640) or (WP_001028626.1 or WKE_RS10455) | -
glycine-cleavage complex | Dihydrolipolprotein + NAD+ => H+ + Lipoylprotein + NADH | cytosol | 1.8.1.4 | WKE_RS21830 or (WKE_RS08650 and WKE_RS08645) or (unknown gene and WKE_RS08645 and unknown gene) | -
Glycine Hydroxymethyltransferase, Reversible | L-serine + 5,6,7,8-Tetrahydrofolate <=> Glycine + H2O + 5,10-Methylenetetrahydrofolate | cytosol | 2.1.2.1 | 1169395.3.2692.peg | -
glycine C-acetyltransferase | Acetyl-CoA + Glycine <=> L-2-amino-3-oxobutanoic acid + CoA | cytosol | 2.3.1.29 | 1169395.3.3122_5.peg or 1169395.3.3869_4.peg | -
L-threonine dehydrogenase | NAD+ + L-threonine => L-2-amino-3-oxobutanoic acid + H+ + NADH | cytosol | 1.1.1.103 | 1169395.3.3868.peg | -
L-Threonine Deaminase | L-threonine => 2-Oxobutanoate + Ammonium | cytosol | 4.3.1.19 | 1169395.3.3277_2.peg or 1169395.3.4037_3.peg | -
O-carbamoyl-L-serine ammonia-lyase (decarboxylating; pyruvate-forming) | H2O + H+ + O-Carbamoyl-L-serine <=> CO2 + 2 Ammonium + Pyruvate | cytosol | - | WP_000626404.1 | -
3-Phospho-D-glycerateNAD+ 2-oxidoreductase | 3-Phospho-D-glycerate + NAD+ <=> 3-phosphonatooxypyruvate(3-) + H+ + NADH | cytosol | 1.1.1.95 | 1169395.3.2944.peg | -
Phosphoserine Transaminase | 3-phosphonatooxypyruvate(3-) + L-glutamate => 2-Oxoglutarate + O-Phospho-L-serine | cytosol | 2.6.1.52 | 1169395.3.972_2.peg | -
Phosphoserine Phosphatase (L-Serine) | H2O + O-Phospho-L-serine => phosphate + L-serine | cytosol | 3.1.3.3 | 1169395.3.2703_6.peg or 1169395.3.77_4.peg | -
d_Serine deaminase | D-serine => Ammonium + Pyruvate | cytosol | 4.3.1.18 | WKE_RS11020 or WP_000426391.1 | -